One subsystem of 180311.0 (lanl/friendlyNets), a genome-scale metabolic model of Hespellia stercorisuis: 7 reactions and 5 genes.
The model file names no subsystems; reactions are grouped by the subsystem or pathway that their identifiers have in BiGG, VMH, KEGG or MetaCyc, so a group may be only a fragment of its pathway.

- Ala-Ala + UDP-N-acetylmuramoyl-L-alanyl-gamma-D-glutamyl-L-lysine + ATP → ADP + Phosphate + H+ + UDPMurAc(oyl-L-Ala-D-gamma-Glu-L-Lys-D-Ala-D-Ala) in the cytosol. UDP-N-acetylmuramoyl-L-alanyl-D-glutamyl-L-lysine:alanyl-D-alanine (EC 6.3.2.10), encoded by SHK21227.1.
- Undecaprenylphosphate + UDPMurAc(oyl-L-Ala-D-gamma-Glu-L-Lys-D-Ala-D-Ala) ⇌ MurAc(oyl-L-Ala-D-gamma-Glu-L-Lys-D-Ala-D-Ala)-diphospho- undecaprenol + UMP in the cytosol. UDPMurAc(oyl-L-Ala-D-gamma-Glu-L-Lys-D-Ala-D-Ala):undecaprenyl-phosphate phospho-N-acetylmuramoyl-pentapeptide-transferase (EC 2.7.8.13), encoded by SHJ35306.1.
- UDP-N-acetylmuramoyl-L-alanyl-D-glutamyl-6-carboxy-L-lysyl-D-alanyl- D-alanine + Undecaprenylphosphate ⇌ UMP + Undecaprenyl-diphospho-N-acetylmuramoyl-L-alanyl-D-glutamyl-meso-2-6-diaminopimeloyl-D-alanyl-D-alanine in the cytosol. UDP-N-acetylmuramoyl-L-alanyl-gamma-D-glutamyl-meso-2,6-diaminopimeloyl-D-alanyl-D-alanine:undecaprenyl-phosphate phospho-N-acetylmuramoyl-pentapeptide-transferase (EC 2.7.8.13), encoded by SHJ35306.1.
- UDP-N-acetylglucosamine + Undecaprenyl-diphospho-N-acetylmuramoyl-L-alanyl-D-glutamyl-meso-2-6-diaminopimeloyl-D-alanyl-D-alanine ⇌ UDP + Undecaprenyl-diphospho-N-acetylmuramoyl--N-acetylglucosamine-L-ala-D-glu-meso-2-6-diaminopimeloyl-D-ala-D-ala in the cytosol. UDP-N-acetyl-D-glucosamine:undecaprenyl-diphospho-N-acetylmuramoyl-L-alanyl-gamma-D-glutamyl-meso-2,6-diaminopimeloyl-D-alanyl-D-alanine 4-beta-N-acetylglucosaminlytransferase (EC 2.4.1.227), encoded by SHJ45171.1.
- UDP-N-acetylglucosamine + MurAc(oyl-L-Ala-D-gamma-Glu-L-Lys-D-Ala-D-Ala)-diphospho- undecaprenol ⇌ UDP + Undecaprenyl-diphospho-N-acetylmuramoyl-(N-acetylglucosamine)-L-alanyl-gamma-D-glutamyl-L-lysyl-D-alanyl-D-alanine in the cytosol. UDP-N-acetyl-D-glucosamine:N-acetyl-alpha-D-muramyl(oyl-L-Ala-gamma-D-Glu-L-Lys-D-Ala-D-Ala)-diphosphoundecaprenol 4-beta-N-acetylglucosaminlytransferase (EC 2.4.1.227), encoded by SHJ45171.1.
- Undecaprenyl-diphospho-N-acetylmuramoyl-(N-acetylglucosamine)-L-alanyl-gamma-D-glutamyl-L-lysyl-D-alanyl-D-alanine + ATP + NH3 → Undecaprenyl-diphospho-N-acetylmuramoyl-(N-acetylglucosamine)-L-alanyl-D-isoglutaminyl-L-lysyl-D-alanyl-D-alanine + ADP + Phosphate + H+ in the cytosol. Undecaprenyl-diphospho-N-acetylmuramoyl-(N-acetylglucosamine)-L-alanyl-gamma-D-glutamyl-L-lysyl-D-alanyl-D-alanine:ammonia ligase (ADP-forming) (EC 6.3.5.-), encoded by SHK31966.1.
- H2O + Bactoprenyl diphosphate → Phosphate + 2 H+ + Undecaprenylphosphate in the cytosol. Undecaprenyl-diphosphate phosphohydrolase (EC 3.6.1.27), encoded by SHJ47005.1.

Subsystem: Peptidoglycan biosynthesis